Purine metabolism in Pseudomonas aeruginosa PAO1
Subsystem of genome-scale metabolic model for Pseudomonas aeruginosa PAO1 (medeirosfilho1/Integration-paeruginosa), a genome-scale metabolic model of Pseudomonas aeruginosa PAO1. It holds 30 reactions and 21 genes.

1. ATP phosphohydrolase (NGAM), EC 3.6.1.15, 3.6.1.3, 3.6.1.5
   H2O + ATP → ADP + Phosphate + H+  (cytosol)
   Genes: none (spontaneous)
   Note: PROTEIN_ASSOCIATION: SPONTANEOUS
PROTEIN_CLASS: Spontaneous
SOURCE: iMO1056|Opt208964
DGR: -6.82
DGR_ERROR: 0.72
KEGG: R00086
METACYC: 3.6.3.50-RXN.c|3.6.3.51-RXN.c|3.6.3.52-RXN.c|3.6.4.1-RXN.c|3.6.4.11-RXN.c|3.6.4.2-RXN.c|3.6.4.3-RXN.c|3.6.4.4-RXN.c|3.6.4.5-RXN.c|3.6.4.6-RXN.c|3.6.4.7-RXN.c|3.6.4.8-RXN.c|3.6.4.9-RXN.c|ADENOSINETRIPHOSPHATASE-RXN.c|NUCLEOSIDE-TRIPHOSPHATASE-RXN.c.metaexp.ADP_ATP|RXN-10799.c|RXN-10800.c|RXN-11109.c|RXN-11135.c|RXN0-1061.c
BIGG: ATPM|ATPOBJ|NTP1
IMO1056: ATPM
KEGG_PATHWAY: Purine metabolism|Methane metabolism
METACYC_PATHWAY: null
MODELSEED_PATHWAY: null
REFEREN

2. AMP phosphoribohydrolase, EC 3.2.2.4
   H2O + AMP → ribose-5-phosphate + Adenine  (cytosol)
   Genes: amn [PA3970]
   Note: PROTEIN_ASSOCIATION: Amn
PROTEIN_CLASS: 3.2.2.4
SOURCE: iMO1056|Opt208964
DGR: -0.73
DGR_ERROR: 0.96
KEGG: R00182
METACYC: AMP-NUCLEOSID-RXN.c
BIGG: null
IMO1056: AMPN
KEGG_PATHWAY: Purine metabolism
METACYC_PATHWAY: Adenosine-Nucleotides-Degradation|Degradation|NUCLEO-DEG|PWY-6617|Purine-Degradation
MODELSEED_PATHWAY: Scenario:Purine conversions/GDP to GTP;Scenario:Purine conversions/GMP to Guanine;Scenario:Purine conversions/dADP to dAMP;Scenario:Purine conversions/AMP to Hypoxanthine;Scenario:Purine conversions/GMP to GDP;Scenario:Purine conversions/Adenine to AMP;Scenario:Purine conversion

3. Deoxyadenosine:orthophosphate ribosyltransferase, EC 2.4.2.1
   Phosphate + H+ + Deoxyadenosine ⇌ Adenine + deoxyribose-1-phosphate  (cytosol)
   Genes: PA0312
   Note: PROTEIN_ASSOCIATION: PA0312
PROTEIN_CLASS: 2.4.2.1
SOURCE: Opt208964
DGR: -7.95
DGR_ERROR: 0.97
KEGG: R02557
METACYC: null
BIGG: PNP1_4|PUNP2
IMO1056: null
KEGG_PATHWAY: Purine metabolism
METACYC_PATHWAY: null
MODELSEED_PATHWAY: Scenario:Purine conversions/GDP to GTP;Scenario:Purine conversions/GMP to Guanine;Scenario:Purine conversions/dADP to dAMP;Scenario:Deoxyribose and Deoxynucleoside Catabolism/Deoxyadenosine to Glyceraldehyde3P;Scenario:Deoxyribose and Deoxynucleoside Catabolism/Thymidine to Glyceraldehyde3P;Scenario:Deoxyribose and Deoxynucleoside Catabolism/Deoxyuridine to Glyceraldeh

4. Deoxyguanosine:orthophosphate ribosyltransferase, EC 2.4.2.1, 2.4.2.4
   Phosphate + H+ + Deoxyguanosine ⇌ Guanine + deoxyribose-1-phosphate  (cytosol)
   Genes: PA0312
   Note: PROTEIN_ASSOCIATION: PA0312
PROTEIN_CLASS: 2.4.2.1
SOURCE: Opt208964
DGR: -7.95
DGR_ERROR: 0.97
KEGG: R01969
METACYC: null
BIGG: PNP1_5|PUNP4
IMO1056: null
KEGG_PATHWAY: Purine metabolism
METACYC_PATHWAY: null
MODELSEED_PATHWAY: Scenario:Purine conversions/GDP to GTP;Scenario:Purine conversions/GMP to Guanine;Scenario:Deoxyribose and Deoxynucleoside Catabolism/Deoxyguanosine to Glyceraldehyde3P;Scenario:Purine conversions/dGDP to dGMP;Scenario:Purine conversions/IMP to Hypoxanthine;Scenario:Purine conversions/dADP to dAMP;Scenario:Deoxyribose and Deoxynucleoside Catabolism/Deoxyadenosine to Gl

5. Guanine aminohydrolase, EC 3.5.4.3
   H2O + H+ + Guanine ⇌ NH3 + XAN  (cytosol)
   Genes: (PA0134) or (PA1521)
   Note: PROTEIN_ASSOCIATION: PA0134 or PA1521
PROTEIN_CLASS: 3.5.4.3
SOURCE: iMO1056|Opt208964
DGR: -8.88
DGR_ERROR: 1.25
KEGG: R01676
METACYC: GUANINE-DEAMINASE-RXN.c
BIGG: GUADr
IMO1056: GUADr
KEGG_PATHWAY: Purine metabolism
METACYC_PATHWAY: AROMATIC-COMPOUNDS-DEGRADATION|Degradation|Guanosine-Nucleotides-Degradation|NUCLEO-DEG|P164-PWY|P165-PWY|PWY-5044|PWY-5497|PWY-6353|PWY-6595|PWY-6606|PWY-6608|Purine-Degradation|Urate-Degradation
MODELSEED_PATHWAY: Scenario:Purine conversions/GDP to GTP;Scenario:Purine conversions/GMP to Guanine;Scenario:Purine conversions/dADP to dAMP;Scenario:Purine conversio

6. Xanthine:NAD+ oxidoreductase, EC 1.17.1.4
   H2O + NAD + HYXN ⇌ NADH + H+ + XAN  (cytosol)
   Genes: (xdhB [PA1523] and xdhA [PA1524] and PA1931) or (PA1931 and PA1932 and PA1933)
   Note: PROTEIN_ASSOCIATION: PA1931 and ((PA1932 and PA1933) or (XdhB and XdhA))
PROTEIN_CLASS: 1.17.1.4
SOURCE: iMO1056|Opt208964
DGR: 1.58
DGR_ERROR: 1.56
KEGG: R01768
METACYC: RXN-7682.c
BIGG: HXAND|XANDa
IMO1056: XANDa
KEGG_PATHWAY: Purine metabolism
METACYC_PATHWAY: AROMATIC-COMPOUNDS-DEGRADATION|Adenosine-Nucleotides-Degradation|Degradation|NUCLEO-DEG|P164-PWY|P165-PWY|PWY-5044|PWY-6353|PWY-6596|Purine-Degradation|SALVADEHYPOX-PWY|Urate-Degradation
MODELSEED_PATHWAY: Scenario:Purine Utilization/Hypoxanthine to Allantoin;Scenario:Purine Utilization/Guanine to Allantoin
REFERENCES: null

7. xanthine:NAD+ oxidoreductase, EC 1.1.1.204, 1.17.1.4
   H2O + NAD + XAN ⇌ NADH + H+ + Urate  (cytosol)
   Genes: (xdhB [PA1523] and xdhA [PA1524] and PA1931) or (PA1931 and PA1932 and PA1933)
   Note: PROTEIN_ASSOCIATION: PA1931 and ((PA1932 and PA1933) or (XdhB and XdhA))
PROTEIN_CLASS: 1.17.1.4
SOURCE: iMO1056|Opt208964
DGR: -10.77
DGR_ERROR: 1.77
KEGG: R02103
METACYC: RXN0-901.c
BIGG: XAND|XANDb
IMO1056: XANDb
KEGG_PATHWAY: Purine metabolism
METACYC_PATHWAY: ALKALOIDS|AROMATIC-COMPOUNDS-DEGRADATION|Adenosine-Nucleotides-Degradation|Biosynthesis|CAFFEINE|Degradation|Guanosine-Nucleotides-Degradation|N-CONTAINING-SECONDARY-CMPD-DEG|NUCLEO-DEG|P164-PWY|P165-PWY|PWY-5044|PWY-5497|PWY-5695|PWY-6353|PWY-6538|PWY-6595|PWY-6596|PWY-6606|PWY-6607|PWY-6608|PWY-6632|PWY-6999|Polyamine-Biosynthesis|

8. Deoxyinosine:orthophosphate ribosyltransferase, EC 2.4.2.1, 2.4.2.4
   Phosphate + H+ + Deoxyinosine ⇌ HYXN + deoxyribose-1-phosphate  (cytosol)
   Genes: PA0312
   Note: PROTEIN_ASSOCIATION: PA0312
PROTEIN_CLASS: 2.4.2.1
SOURCE: Opt208964
DGR: -7.95
DGR_ERROR: 0.97
KEGG: R02748
METACYC: null
BIGG: PNP1_3|PUNP6
IMO1056: null
KEGG_PATHWAY: Purine metabolism
METACYC_PATHWAY: null
MODELSEED_PATHWAY: Scenario:Purine conversions/GDP to GTP;Scenario:Purine conversions/GMP to Guanine;Scenario:Purine conversions/dADP to dAMP;Scenario:Purine conversions/AMP to Hypoxanthine;Scenario:Purine conversions/GMP to GDP;Scenario:Purine conversions/Adenine to AMP;Scenario:Purine conversions/AMP to ADP;Scenario:Purine conversions/IMP to AMP;Scenario:Purine conversions/dGDP to dGMP

9. inosine:orthophosphate ribosyltransferase, EC 2.4.2.1, 2.4.2.15
   Phosphate + H+ + Inosine ⇌ HYXN + Ribose 1-phosphate  (cytosol)
   Genes: PA0312
   Note: PROTEIN_ASSOCIATION: PA0312
PROTEIN_CLASS: 2.4.2.1
SOURCE: Opt208964
DGR: -7.95
DGR_ERROR: 0.97
KEGG: R01863
METACYC: INOPHOSPHOR-RXN.c
BIGG: PNP1_6|PUNP5
IMO1056: null
KEGG_PATHWAY: Purine metabolism
METACYC_PATHWAY: Adenine-Adenosine-Salvage|Adenosine-Nucleotides-Degradation|Biosynthesis|Degradation|NUCLEO-DEG|Nucleotide-Biosynthesis|PUR-NUC-SYN|PWY-6353|PWY-6609|PWY0-1296|Purine-Degradation|Purine-Nucleotides-Salvage|SALVADEHYPOX-PWY
MODELSEED_PATHWAY: Scenario:Purine conversions/GDP to GTP;Scenario:Purine conversions/GMP to Guanine;Scenario:Purine conversions/dADP to dAMP;Scenario:Purine c

10. Adenosine 5'-monophosphate phosphohydrolase, EC 3.1.3.5
   H2O + AMP → Phosphate + H+ + Adenosine  (cytosol)
   Genes: surE [PA3625]
   Note: PROTEIN_ASSOCIATION: SurE
PROTEIN_CLASS: 3.1.3.5
SOURCE: iMO1056
DGR: 7.21
DGR_ERROR: 0.74
KEGG: R00183
METACYC: 5-NUCLEOTID-RXN.c.metaexp.ADENOSINE_AMP|AMP-DEPHOSPHORYLATION-RXN.c
BIGG: NTD7|U30
IMO1056: NTD7
KEGG_PATHWAY: Purine metabolism
METACYC_PATHWAY: Adenosine-Nucleotides-Degradation|Degradation|NUCLEO-DEG|PWY-6353|Purine-Degradation|SALVADEHYPOX-PWY
MODELSEED_PATHWAY: Scenario:Purine conversions/GDP to GTP;Scenario:Purine conversions/GMP to Guanine;Scenario:Purine conversions/dADP to dAMP;Scenario:Purine conversions/AMP to Hypoxanthine;Scenario:Purine conversions/GMP to GDP;Scenario:P

11. Adenosine aminohydrolase, EC 3.5.4.4
   H2O + H+ + Adenosine → NH3 + Inosine  (cytosol)
   Genes: PA0148
   Note: PROTEIN_ASSOCIATION: PA0148
PROTEIN_CLASS: 3.5.4.4
SOURCE: iMO1056|Opt208964
DGR: -8.48
DGR_ERROR: 1.32
KEGG: R01560
METACYC: ADENODEAMIN-RXN.c
BIGG: AAH1_1
IMO1056: ADA
KEGG_PATHWAY: Purine metabolism
METACYC_PATHWAY: Adenine-Adenosine-Salvage|Adenosine-Nucleotides-Degradation|Biosynthesis|Degradation|NUCLEO-DEG|Nucleotide-Biosynthesis|PUR-NUC-SYN|PWY-6353|PWY-6609|PWY-6611|PWY0-1296|Purine-Degradation|Purine-Nucleotides-Salvage|SALVADEHYPOX-PWY
MODELSEED_PATHWAY: Scenario:Purine conversions/GDP to GTP;Scenario:Purine conversions/GMP to Guanine;Scenario:Purine conversions/dADP to dAMP;Scenari

12. Inosine ribohydrolase, EC 3.2.2.1, 3.2.2.2, 3.2.2.8
   H2O + Inosine → D-Ribose + HYXN  (cytosol)
   Genes: nuh [PA0143]
   Note: PROTEIN_ASSOCIATION: Nuh
PROTEIN_CLASS: 3.2.2.1
SOURCE: iMO1056|Opt208964
DGR: -0.73
DGR_ERROR: 0.96
KEGG: R01770
METACYC: null
BIGG: INSH|PNS3
IMO1056: PNS3
KEGG_PATHWAY: Purine metabolism
METACYC_PATHWAY: null
MODELSEED_PATHWAY: Scenario:Purine conversions/GDP to GTP;Scenario:Purine conversions/GMP to Guanine;Scenario:Purine conversions/dADP to dAMP;Scenario:Purine conversions/AMP to Hypoxanthine;Scenario:Purine conversions/GMP to GDP;Scenario:Purine conversions/Adenine to AMP;Scenario:Purine conversions/AMP to ADP;Scenario:Purine conversions/IMP to AMP;Scenario:Purine conversions/dGDP to dG

13. Guanosine 5'-triphosphate pyrophosphohydrolase, EC 3.6.1.19, 3.6.1.8
   H2O + GTP → PPi + GMP  (cytosol)
   Genes: PA0935
   Note: PROTEIN_ASSOCIATION: PA0935
PROTEIN_CLASS: 3.6.1.8
SOURCE: Opt208964
DGR: -27.3
DGR_ERROR: 0.75
KEGG: R00426
METACYC: 3.6.1.19-RXN.c.metaexp.GMP_GTP
BIGG: NTPP2
IMO1056: null
KEGG_PATHWAY: Purine metabolism
METACYC_PATHWAY: null
MODELSEED_PATHWAY: Scenario:Folate Biosynthesis/Folate to Tetrahydrofolate;Scenario:Folate Biosynthesis/Dihydrofolate to Tetrahydrofolate;Scenario:Folate Biosynthesis/GTP and Chorismate to Tetrahydrofolate
REFERENCES: null

14. Guanosine 5'-monophosphate phosphohydrolase, EC 3.1.3.5
   H2O + GMP → Phosphate + H+ + Guanosine  (cytosol)
   Genes: surE [PA3625]
   Note: PROTEIN_ASSOCIATION: SurE
PROTEIN_CLASS: 3.1.3.5
SOURCE: iMO1056
DGR: 7.21
DGR_ERROR: 0.74
KEGG: R01227
METACYC: 5-NUCLEOTID-RXN.c.metaexp.GMP_GUANOSINE|RXN-7609.c
BIGG: NTD9|U31
IMO1056: NTD9
KEGG_PATHWAY: Purine metabolism
METACYC_PATHWAY: AROMATIC-COMPOUNDS-DEGRADATION|Degradation|Guanosine-Nucleotides-Degradation|NUCLEO-DEG|P165-PWY|PWY-5044|PWY-6353|PWY-6595|PWY-6606|PWY-6607|PWY-6608|Purine-Degradation|Urate-Degradation
MODELSEED_PATHWAY: Scenario:Purine conversions/GDP to GTP;Scenario:Purine conversions/GMP to Guanine;Scenario:Purine conversions/dADP to dAMP;Scenario:Purine conversions/

15. ADPribose ribophosphohydrolase, EC 3.6.1.-, 3.6.1.13, 3.6.1.21
   H2O + ADPribose → AMP + ribose-5-phosphate  (cytosol)
   Genes: (aspP [PA4971]) or (PA5176)
   Note: PROTEIN_ASSOCIATION: AspP or PA5176
PROTEIN_CLASS: 3.6.1.13
SOURCE: Opt208964
DGR: -28.37
DGR_ERROR: 0.75
KEGG: R01054
METACYC: null
BIGG: ADPRDP
IMO1056: null
KEGG_PATHWAY: Purine metabolism
METACYC_PATHWAY: null
MODELSEED_PATHWAY: null
REFERENCES: null

16. 2'-Deoxyguanosine 5'-triphosphate pyrophosphohydrolase, EC 3.6.1.-, 3.6.1.19
   H2O + dGTP → PPi + dGMP  (cytosol)
   Genes: PA0935
   Note: PROTEIN_ASSOCIATION: PA0935
PROTEIN_CLASS: 3.6.1.8
SOURCE: Opt208964
DGR: -27.3
DGR_ERROR: 0.75
KEGG: R01855
METACYC: 3.6.1.19-RXN.c.metaexp.DGMP_DGTP|RXN0-385.c
BIGG: NTPP1
IMO1056: null
KEGG_PATHWAY: Purine metabolism
METACYC_PATHWAY: null
MODELSEED_PATHWAY: Scenario:Folate Biosynthesis/Folate to Tetrahydrofolate;Scenario:Folate Biosynthesis/Dihydrofolate to Tetrahydrofolate;Scenario:Folate Biosynthesis/GTP and Chorismate to Tetrahydrofolate
REFERENCES: null

17. 2'-Deoxyguanosine 5'-monophosphate phosphohydrolase, EC 3.1.3.5
   H2O + dGMP → Phosphate + H+ + Deoxyguanosine  (cytosol)
   Genes: surE [PA3625]
   Note: PROTEIN_ASSOCIATION: SurE
PROTEIN_CLASS: 3.1.3.5
SOURCE: iMO1056
DGR: 7.21
DGR_ERROR: 0.74
KEGG: R01968
METACYC: null
BIGG: NTD8|U27
IMO1056: NTD8
KEGG_PATHWAY: Purine metabolism
METACYC_PATHWAY: null
MODELSEED_PATHWAY: Scenario:Purine conversions/GDP to GTP;Scenario:Purine conversions/GMP to Guanine;Scenario:Purine conversions/dADP to dAMP;Scenario:Purine conversions/AMP to Hypoxanthine;Scenario:Purine conversions/GMP to GDP;Scenario:Purine conversions/Adenine to AMP;Scenario:Purine conversions/AMP to ADP;Scenario:Purine conversions/IMP to AMP;Scenario:Purine conversions/dGDP to dGMP;Scenario

18. dGTP triphosphohydrolase, EC 3.1.5.1
   H2O + dGTP → H+ + Deoxyguanosine + Triphosphate  (cytosol)
   Genes: (dgt [PA1124]) or (PA3043)
   Note: PROTEIN_ASSOCIATION: Dgt or PA3043
PROTEIN_CLASS: 3.1.5.1
SOURCE: iMO1056|Opt208964
DGR: null
DGR_ERROR: null
KEGG: R01856
METACYC: DGTPTRIPHYDRO-RXN.c
BIGG: DGTPH|NTPTP1
IMO1056: DGTPH
KEGG_PATHWAY: Purine metabolism
METACYC_PATHWAY: null
MODELSEED_PATHWAY: Scenario:Purine conversions/GDP to GTP;Scenario:Purine conversions/GMP to Guanine;Scenario:Purine conversions/dADP to dAMP;Scenario:Purine conversions/AMP to Hypoxanthine;Scenario:Purine conversions/GMP to GDP;Scenario:Purine conversions/Adenine to AMP;Scenario:Purine conversions/AMP to ADP;Scenario:Purine conversions/IMP to AMP;Scenario:P

19. 2'-Deoxyadenosine 5'-monophosphate phosphohydrolase, EC 3.1.3.5
   H2O + dAMP → Phosphate + H+ + Deoxyadenosine  (cytosol)
   Genes: surE [PA3625]
   Note: PROTEIN_ASSOCIATION: SurE
PROTEIN_CLASS: 3.1.3.5
SOURCE: iMO1056
DGR: 7.21
DGR_ERROR: 0.74
KEGG: R02088
METACYC: null
BIGG: NTD6
IMO1056: NTD6
KEGG_PATHWAY: Purine metabolism
METACYC_PATHWAY: null
MODELSEED_PATHWAY: Scenario:Purine conversions/GDP to GTP;Scenario:Purine conversions/GMP to Guanine;Scenario:Purine conversions/dADP to dAMP;Scenario:Purine conversions/AMP to Hypoxanthine;Scenario:Purine conversions/GMP to GDP;Scenario:Purine conversions/Adenine to AMP;Scenario:Purine conversions/AMP to ADP;Scenario:Purine conversions/IMP to AMP;Scenario:Purine conversions/dGDP to dGMP;Scenario:Pur

20. Deoxyadenosine aminohydrolase, EC 3.5.4.4
   H2O + H+ + Deoxyadenosine → NH3 + Deoxyinosine  (cytosol)
   Genes: PA0148
   Note: PROTEIN_ASSOCIATION: PA0148
PROTEIN_CLASS: 3.5.4.4
SOURCE: iMO1056|Opt208964
DGR: -8.48
DGR_ERROR: 1.32
KEGG: R02556
METACYC: ADDALT-RXN.c
BIGG: AAH1_2
IMO1056: DADA
KEGG_PATHWAY: Purine metabolism
METACYC_PATHWAY: Degradation|NUCLEO-DEG|PWY0-1297
MODELSEED_PATHWAY: Scenario:Purine conversions/GDP to GTP;Scenario:Purine conversions/GMP to Guanine;Scenario:Purine conversions/dADP to dAMP;Scenario:Purine conversions/AMP to Hypoxanthine;Scenario:Purine conversions/GMP to GDP;Scenario:Purine conversions/Adenine to AMP;Scenario:Purine conversions/AMP to ADP;Scenario:Purine conversions/IMP to AMP;Sc

21. XTP pyrophosphohydrolase, EC 3.6.1.-, 3.6.1.19, 3.6.1.66
   H2O + XTP → PPi + XMP  (cytosol)
   Genes: (PA0387) or (PA0935)
   Note: PROTEIN_ASSOCIATION: PA0387 or PA0935
PROTEIN_CLASS: 3.6.1.66|3.6.1.8
SOURCE: Opt208964
DGR: -27.3
DGR_ERROR: 0.75
KEGG: R02720
METACYC: RXN0-1603.c
BIGG: NTPP11|XTPASE
IMO1056: null
KEGG_PATHWAY: Purine metabolism
METACYC_PATHWAY: null
MODELSEED_PATHWAY: Scenario:Folate Biosynthesis/Folate to Tetrahydrofolate;Scenario:Folate Biosynthesis/Dihydrofolate to Tetrahydrofolate;Scenario:Folate Biosynthesis/GTP and Chorismate to Tetrahydrofolate
REFERENCES: null

22. Xanthosine 5'-phosphate phosphohydrolase, EC 3.1.3.5
   H2O + XMP → Phosphate + H+ + Xanthosine  (cytosol)
   Genes: surE [PA3625]
   Note: PROTEIN_ASSOCIATION: SurE
PROTEIN_CLASS: 3.1.3.5
SOURCE: iMO1056
DGR: 7.21
DGR_ERROR: 0.74
KEGG: R02719
METACYC: XMPXAN-RXN.c
BIGG: NTD10|U33
IMO1056: NTD10
KEGG_PATHWAY: Purine metabolism
METACYC_PATHWAY: AROMATIC-COMPOUNDS-DEGRADATION|Adenosine-Nucleotides-Degradation|Biosynthesis|Degradation|NUCLEO-DEG|P165-PWY|PWY-5044|PWY-5695|PWY-6353|PWY-6596|Polyamine-Biosynthesis|Purine-Degradation|URSIN-PWY|Urate-Degradation
MODELSEED_PATHWAY: Scenario:Purine conversions/GDP to GTP;Scenario:Purine conversions/GMP to Guanine;Scenario:Purine conversions/dADP to dAMP;Scenario:Purine conversions/AMP to H

23. Xanthosine ribohydrolase, EC 3.2.2.1, 3.2.2.8
   H2O + Xanthosine → D-Ribose + XAN  (cytosol)
   Genes: nuh [PA0143]
   Note: PROTEIN_ASSOCIATION: Nuh
PROTEIN_CLASS: 3.2.2.1
SOURCE: Opt208964
DGR: -0.73
DGR_ERROR: 0.96
KEGG: R02143
METACYC: null
BIGG: PNS4|XTSNH
IMO1056: null
KEGG_PATHWAY: Purine metabolism
METACYC_PATHWAY: null
MODELSEED_PATHWAY: Scenario:Purine conversions/GDP to GTP;Scenario:Purine conversions/GMP to Guanine;Scenario:Purine conversions/dADP to dAMP;Scenario:Purine conversions/AMP to Hypoxanthine;Scenario:Purine conversions/GMP to GDP;Scenario:Purine conversions/Adenine to AMP;Scenario:Purine conversions/AMP to ADP;Scenario:Purine conversions/IMP to AMP;Scenario:Purine conversions/dGDP to dGMP;Scen

24. adentylate kinase (GTP)
   ADP + GDP ⇌ AMP + GTP  (cytosol)
   Genes: adk [PA3686]
   Note: PROTEIN_ASSOCIATION: Adk
PROTEIN_CLASS: 2.7.4.3
SOURCE: iMO1056
DGR: 9.53
DGR_ERROR: 2
KEGG: null
METACYC: null
BIGG: ADK1_2|ADK3
IMO1056: ADK3
KEGG_PATHWAY: null
METACYC_PATHWAY: null
MODELSEED_PATHWAY: null
REFERENCES: null

25. adentylate kinase (ITP)
   ADP + IDP ⇌ AMP + ITP  (cytosol)
   Genes: adk [PA3686]
   Note: PROTEIN_ASSOCIATION: Adk
PROTEIN_CLASS: 2.7.4.3
SOURCE: iMO1056
DGR: 9.53
DGR_ERROR: 2
KEGG: null
METACYC: null
BIGG: ADK1_3|ADK4
IMO1056: ADK4
KEGG_PATHWAY: null
METACYC_PATHWAY: null
MODELSEED_PATHWAY: null
REFERENCES: null

26. Inosine 5'-triphosphate pyrophosphohydrolase, EC 3.6.1.-, 3.6.1.19, 3.6.1.8
   H2O + ITP → PPi + IMP  (cytosol)
   Genes: PA0935
   Note: PROTEIN_ASSOCIATION: PA0935
PROTEIN_CLASS: 3.6.1.8
SOURCE: Opt208964
DGR: -27.3
DGR_ERROR: 0.75
KEGG: R00720
METACYC: 3.6.1.19-RXN.c.metaexp.IMP_ITP|RXN0-6382.c
BIGG: ITPASE2|NTPP9
IMO1056: null
KEGG_PATHWAY: Purine metabolism
METACYC_PATHWAY: null
MODELSEED_PATHWAY: Scenario:Folate Biosynthesis/Folate to Tetrahydrofolate;Scenario:Folate Biosynthesis/Dihydrofolate to Tetrahydrofolate;Scenario:Folate Biosynthesis/GTP and Chorismate to Tetrahydrofolate
REFERENCES: null

27. Inosine 5'-monophosphate phosphohydrolase, EC 3.1.3.5, 3.1.3.99
   H2O + IMP → Phosphate + H+ + Inosine  (cytosol)
   Genes: surE [PA3625]
   Note: PROTEIN_ASSOCIATION: SurE
PROTEIN_CLASS: 3.1.3.5
SOURCE: iMO1056
DGR: 7.21
DGR_ERROR: 0.74
KEGG: R01126
METACYC: 5-NUCLEOTID-RXN.c.metaexp.IMP_INOSINE|RXN-7607.c
BIGG: NTD11|U32
IMO1056: NTD11
KEGG_PATHWAY: Purine metabolism
METACYC_PATHWAY: AROMATIC-COMPOUNDS-DEGRADATION|Adenosine-Nucleotides-Degradation|Degradation|NUCLEO-DEG|P165-PWY|PWY-5044|PWY-6596|Purine-Degradation|Urate-Degradation
MODELSEED_PATHWAY: Scenario:Purine conversions/GDP to GTP;Scenario:Purine conversions/GMP to Guanine;Scenario:Purine conversions/dADP to dAMP;Scenario:Purine conversions/GMP to GDP;Scenario:Purine conversio

28. IMP:pyrophosphate phosphoribosyltransferase, EC 2.4.2.8
   PPi + IMP → PRPP + HYXN  (cytosol)
   Genes: PA4645
   Note: PROTEIN_ASSOCIATION: PA4645
PROTEIN_CLASS: 2.4.2.8
SOURCE: iMO1056|Opt208964
DGR: 12.54
DGR_ERROR: 0.98
KEGG: R01132
METACYC: HYPOXANPRIBOSYLTRAN-RXN.c
BIGG: HPT1_1|HXPRT|HXPRTr
IMO1056: HXPRT
KEGG_PATHWAY: Purine metabolism
METACYC_PATHWAY: Adenine-Adenosine-Salvage|Biosynthesis|Nucleotide-Biosynthesis|PUR-NUC-SYN|PWY-6609|PWY-6610|Purine-Nucleotides-Salvage
MODELSEED_PATHWAY: Scenario:Purine conversions/GDP to GTP;Scenario:Purine conversions/GMP to Guanine;Scenario:Purine conversions/dADP to dAMP;Scenario:Purine conversions/AMP to Hypoxanthine;Scenario:Purine conversions/GMP to GDP;Scenario:

29. ATP:nucleoside-diphosphate phosphatransferase, EC 2.7.4.6
   ATP + dIDP → ADP + dITP  (cytosol)
   Genes: ndk [PA3807]
   Note: PROTEIN_ASSOCIATION: Ndk
PROTEIN_CLASS: 2.7.4.6
SOURCE: Curation
DGR: 0
DGR_ERROR: 2
KEGG: R03530
METACYC: null
BIGG: null
IMO1056: null
KEGG_PATHWAY: Purine metabolism
METACYC_PATHWAY: null
MODELSEED_PATHWAY: null
REFERENCES: null

30. 2'-Deoxyinosine-5'-triphosphate pyrophosphohydrolase, EC 3.6.1.-, 3.6.1.19
   H2O + dITP → PPi + dIMP  (cytosol)
   Genes: (PA0387) or (PA0935)
   Note: PROTEIN_ASSOCIATION: PA0387 or PA0935
PROTEIN_CLASS: 3.6.1.66|3.6.1.8
SOURCE: Opt208964
DGR: -27.3
DGR_ERROR: 0.75
KEGG: R03531
METACYC: RXN0-1602.c
BIGG: NTPP10
IMO1056: null
KEGG_PATHWAY: Purine metabolism
METACYC_PATHWAY: null
MODELSEED_PATHWAY: Scenario:Folate Biosynthesis/Folate to Tetrahydrofolate;Scenario:Folate Biosynthesis/Dihydrofolate to Tetrahydrofolate;Scenario:Folate Biosynthesis/GTP and Chorismate to Tetrahydrofolate
REFERENCES: null

Genes: amn, surE, PA0935, aspP, PA5176, PA4645, PA0148, PA0134, PA1521, xdhB, xdhA, PA1931, PA1932, PA1933, nuh, dgt, PA3043, PA0312, PA0387, adk, ndk